One subsystem of wProt1 (hongzhonglu/digital_cell_course), a genome-scale metabolic model of Saccharomyces cerevisiae S288C: 31 reactions and 25 genes.
The model file names no subsystems; reactions are grouped by the subsystem or pathway that their identifiers have in BiGG, VMH, KEGG or MetaCyc, so a group may be only a fragment of its pathway.

1. deoxyribokinase (No1)
   2-deoxy-D-ribose + ATP + 2.72331e-05 prot_P25332 -> 2-deoxy-D-ribose 5-phosphate + ADP + H+  (cytoplasm)
   Genes: RBK1 [YCR036W]

2. phosphofructokinase (s7p) (arm)
   ATP + sedoheptulose 7-phosphate -> pmet_r_0887  (cytoplasm)
   Genes: PFK2 [YMR205C] or (PFK1 [YGR240C] and PFK2 [YMR205C])

3. phosphogluconate dehydrogenase (arm)
   6-phospho-D-gluconate + NADP(+) -> pmet_r_0889  (cytoplasm)
   Genes: GND2 [YGR256W] or GND1 [YHR183W]

4. phosphopentomutase (arm)
   alpha-D-ribose 1-phosphate(2-) -> pmet_r_0907  (cytoplasm)
   Genes: PGM1 [YKL127W] or PGM2 [YMR105C] or PRM15 [YMR278W]

5. ribokinase (No1)
   ATP + D-ribose + 2.57202e-05 prot_P25332 -> ADP + H+ + ribose-5-phosphate  (cytoplasm)
   Genes: RBK1 [YCR036W]

6. phosphoribosylpyrophosphate synthetase (arm)
   ATP + ribose-5-phosphate -> pmet_r_0916  (cytoplasm)
   Genes: (PRS1 [YKL181W] and PRS2 [YER099C]) or (PRS1 [YKL181W] and PRS3 [YHL011C]) or (PRS1 [YKL181W] and PRS4 [YBL068W]) or (PRS2 [YER099C] and PRS5 [YOL061W]) or (PRS4 [YBL068W] and PRS5 [YOL061W])

7. transketolase 1 (arm)
   D-xylulose 5-phosphate + ribose-5-phosphate -> pmet_r_1049  (cytoplasm)
   Genes: TKL2 [YBR117C] or TKL1 [YPR074C]

8. phosphopentomutase (reversible) (arm)
   ribose-5-phosphate -> pmet_r_0907_REV  (cytoplasm)
   Genes: PGM1 [YKL127W] or PGM2 [YMR105C] or PRM15 [YMR278W]

9. ribose-5-phosphate isomerase (reversible) (No1)
   ribose-5-phosphate + 2.42819e-07 prot_Q12189 -> D-ribulose 5-phosphate  (cytoplasm)
   Genes: RKI1 [YOR095C]

10. ribose-5-phosphate isomerase (No1)
   D-ribulose 5-phosphate + 2.42819e-07 prot_Q12189 -> ribose-5-phosphate  (cytoplasm)
   Genes: RKI1 [YOR095C]

11. ribulose 5-phosphate 3-epimerase (No1)
   D-ribulose 5-phosphate + 2.44738e-06 prot_P46969 -> D-xylulose 5-phosphate  (cytoplasm)
   Genes: RPE1 [YJL121C]

12. transketolase 2 (arm)
   D-erythrose 4-phosphate + D-xylulose 5-phosphate -> pmet_r_1050  (cytoplasm)
   Genes: TKL2 [YBR117C] or TKL1 [YPR074C]

13. ribulose 5-phosphate 3-epimerase (reversible) (No1)
   D-xylulose 5-phosphate + 2.44738e-06 prot_P46969 -> D-ribulose 5-phosphate  (cytoplasm)
   Genes: RPE1 [YJL121C]

14. phosphoglucomutase (reversible) (arm)
   D-glucose 1-phosphate -> pmet_r_0888_REV  (cytoplasm)
   Genes: PGM2 [YMR105C] or PGM1 [YKL127W]

15. 6-phosphogluconolactonase (arm)
   6-O-phosphono-D-glucono-1,5-lactone + H2O -> pmet_r_0091  (cytoplasm)
   Genes: SOL4 [YGR248W] or SOL3 [YHR163W]

16. D-fructose 1-phosphate D-glyceraldehyde-3-phosphate-lyase (No1)
   D-fructose 1-phosphate -> D-glyceraldehyde + dihydroxyacetone phosphate  (cytoplasm)
   Genes: FBA1 [YKL060C]

17. D-fructose 1-phosphate D-glyceraldehyde-3-phosphate-lyase (reversible) (No1)
   D-glyceraldehyde + dihydroxyacetone phosphate -> D-fructose 1-phosphate  (cytoplasm)
   Genes: FBA1 [YKL060C]

18. fructose-bisphosphate aldolase (reversible) (No1)
   dihydroxyacetone phosphate + glyceraldehyde 3-phosphate + 8.54701e-06 prot_P14540 -> D-fructose 1,6-bisphosphate  (cytoplasm)
   Genes: FBA1 [YKL060C]

19. fructose-bisphosphatase (No1)
   D-fructose 1,6-bisphosphate + H2O + 3.98533e-06 prot_P09201 -> D-fructose 6-phosphate + phosphate  (cytoplasm)
   Genes: FBP1 [YLR377C]

20. phosphofructokinase (arm)
   ATP + D-fructose 6-phosphate -> pmet_r_0886  (cytoplasm)
   Genes: PFK2 [YMR205C] or (PFK1 [YGR240C] and PFK2 [YMR205C])

21. glucose-6-phosphate isomerase (reversible) (No1)
   D-fructose 6-phosphate + 4.05515e-07 prot_P12709 -> D-glucose 6-phosphate  (cytoplasm)
   Genes: PGI1 [YBR196C]

22. glucose 6-phosphate dehydrogenase (No1)
   D-glucose 6-phosphate + NADP(+) + 4.38966e-07 prot_P11412 -> 6-O-phosphono-D-glucono-1,5-lactone + H+ + NADPH  (cytoplasm)
   Genes: ZWF1 [YNL241C]

23. glucose-6-phosphate isomerase (No1)
   D-glucose 6-phosphate + 4.05515e-07 prot_P12709 -> D-fructose 6-phosphate  (cytoplasm)
   Genes: PGI1 [YBR196C]

24. transaldolase (reversible) (arm)
   D-erythrose 4-phosphate + D-fructose 6-phosphate -> pmet_r_1048_REV  (cytoplasm)
   Genes: NQM1 [YGR043C] or TAL1 [YLR354C]

25. transketolase 2 (reversible) (arm)
   D-fructose 6-phosphate + glyceraldehyde 3-phosphate -> pmet_r_1050_REV  (cytoplasm)
   Genes: TKL2 [YBR117C] or TKL1 [YPR074C]

26. phosphoglucomutase (arm)
   D-glucose 6-phosphate -> pmet_r_0888  (cytoplasm)
   Genes: PGM2 [YMR105C] or PGM1 [YKL127W]

27. fructose-bisphosphate aldolase (No1)
   D-fructose 1,6-bisphosphate + 8.54701e-06 prot_P14540 -> dihydroxyacetone phosphate + glyceraldehyde 3-phosphate  (cytoplasm)
   Genes: FBA1 [YKL060C]

28. sedoheptulose 1,7-bisphosphate D-glyceraldehyde-3-phosphate-lyase (reversible) (No1)
   D-erythrose 4-phosphate + dihydroxyacetone phosphate -> sedoheptulose 1,7-bisphosphate  (cytoplasm)
   Genes: FBA1 [YKL060C]

29. sedoheptulose 1,7-bisphosphate D-glyceraldehyde-3-phosphate-lyase (No1)
   sedoheptulose 1,7-bisphosphate -> D-erythrose 4-phosphate + dihydroxyacetone phosphate  (cytoplasm)
   Genes: FBA1 [YKL060C]

30. transaldolase (arm)
   glyceraldehyde 3-phosphate + sedoheptulose 7-phosphate -> pmet_r_1048  (cytoplasm)
   Genes: NQM1 [YGR043C] or TAL1 [YLR354C]

31. transketolase 1 (reversible) (arm)
   glyceraldehyde 3-phosphate + sedoheptulose 7-phosphate -> pmet_r_1049_REV  (cytoplasm)
   Genes: TKL2 [YBR117C] or TKL1 [YPR074C]

Subsystem: Pentose phosphate pathway